EMBL GEMs Gemella sanguinis ATCC 700632: Folate Metabolism
Organism: Gemella sanguinis ATCC 700632
10 reactions and 9 genes.
The model file names no subsystems; reactions are grouped by the subsystem or pathway that their identifiers have in BiGG, VMH, KEGG or MetaCyc, so a group may be only a fragment of its pathway.

1. Dihydrofolate reductase (DHFOR2)
   7,8-Dihydrofolate + NADP+ <=> NADPH + Folate  (cytosol)
   Genes: ACWOBU_RS06305

2. Formate-tetrahydrofolate ligase (FTHFLi), EC 6.3.4.3
   ATP + Formate + 5,6,7,8-Tetrahydrofolate => 10-Formyltetrahydrofolate + ADP + Phosphate  (cytosol)
   Genes: ACWOBU_RS07995 or ACWOBU_RS06525

3. Methenyltetrahydrofolate cyclohydrolase (MTHFC), EC 3.5.4.9
   H2O + 5,10-Methenyltetrahydrofolate <=> 10-Formyltetrahydrofolate + H+  (cytosol)
   Genes: ACWOBU_RS07995 or ACWOBU_RS06525

4. Glycolaldehyde dehydrogenase (GCALDD), EC 1.2.1.21
   Glycolaldehyde + H2O + NAD+ => Glycolate + 2 H+ + NADH  (cytosol)
   Genes: aldA

5. 2-amino-4-hydroxy-6-hydroxymethyldihydropteridine diphosphokinase (HPPK)
   ATP + 2 Amino 4 hydroxy 6 hydroxymethyl 7 8 dihydropteridine => AMP + H+ + 2 Amino 4 hydroxy 6 hydroxymethyl 7 8 dihydropteridine diphosphate  (cytosol)
   Genes: folK

6. Dihydropteroate synthase (FOLD3), EC 2.5.1.15
   4-Aminobenzoate + 2 Amino 4 hydroxy 6 hydroxymethyl 7 8 dihydropteridine diphosphate => Dihydropteroate + Diphosphate  (cytosol)
   Genes: folP

7. Methylenetetrahydrofolate dehydrogenase (NADP) (MTHFD), EC 1.5.1.5
   5,10-Methylenetetrahydrofolate + NADP+ <=> 5,10-Methenyltetrahydrofolate + NADPH  (cytosol)
   Genes: ACWOBU_RS07995

8. Tetrahydrofolate aminomethyltransferase (THFAT), EC 2.1.2.10
   H2O + 5,10-Methenyltetrahydrofolate => 5-Formyltetrahydrofolate + H+  (cytosol)
   Genes: glyA

9. 5 formethyltetrahydrofolate cyclo ligase (FTHFCL), EC 6.3.3.2
   5-Formyltetrahydrofolate + ATP => ADP + 5,10-Methenyltetrahydrofolate + Phosphate  (cytosol)
   Genes: ACWOBU_RS05060

10. 5 10 methylenetetrahydrofolatereductase  NADPH (MTHFR3), EC 1.5.1.20
   2 H+ + 5,10-Methylenetetrahydrofolate + NADPH => 5-Methyltetrahydrofolate + NADP+  (cytosol)
   Genes: ACWOBU_RS05015

Genes: ACWOBU_RS06305, folP, ACWOBU_RS05060, ACWOBU_RS07995, ACWOBU_RS06525, aldA, folK, ACWOBU_RS05015, glyA